A KEGG organism pathway
Organism: Escherichia coli O145:H28 RM13514 (EHEC) (Prokaryotes > Bacteria > Enterobacteria > Escherichia) (part 1 of 3)
The steps and any description are KEGG's general ones. This genome's genes are matched to them by orthology.

Reaction sequence 1
Step 1: beta-D-Glucose 6-phosphate <=> D-Glucono-1,5-lactone 6-phosphate. beta-D-Glucose 6-phosphate + NADP+ <=> D-Glucono-1,5-lactone 6-phosphate + NADPH + H+ (R02736, EC 1.1.1.363, 1.1.1.49). Catalysed by glucose-6-phosphate 1-dehydrogenase: zwf (ECRM13514_2360). Alternatively: beta-D-Glucose 6-phosphate + NAD+ <=> D-Glucono-1,5-lactone 6-phosphate + NADH + H+ (R10907, EC 1.1.1.363). Catalysed by glucose-6-phosphate 1-dehydrogenase: zwf.
Step 2: D-Glucono-1,5-lactone 6-phosphate <=> 6-Phospho-D-gluconate. D-Glucono-1,5-lactone 6-phosphate + H2O <=> 6-Phospho-D-gluconate (R02035, EC 3.1.1.31). Catalysed by 6-phosphogluconolactonase: ybhE (ECRM13514_0791).
Step 3: 6-Phospho-D-gluconate <=> D-Ribulose 5-phosphate. 6-Phospho-D-gluconate + NADP+ <=> D-Ribulose 5-phosphate + CO2 + NADPH + H+ (R01528, EC 1.1.1.44). Catalysed by 6-phosphogluconate dehydrogenase: gnd (ECRM13514_2750). Alternatively: 6-Phospho-D-gluconate + NAD+ <=> D-Ribulose 5-phosphate + CO2 + NADH + H+ (R10221, EC 1.1.1.343). Catalysed by 6-phosphogluconate dehydrogenase: gnd.
Step 4: D-Ribulose 5-phosphate <=> D-Xylulose 5-phosphate (R01529, EC 5.1.3.1). Catalysed by ribulose-phosphate 3-epimerase: rpe (ECRM13514_4330).
Step 5: From the product of step 3: D-Ribulose 5-phosphate <=> D-Ribose 5-phosphate. D-Ribose 5-phosphate <=> D-Ribulose 5-phosphate (R01056, EC 5.3.1.6). Catalysed by ribose 5-phosphate isomerase A: rpiA (ECRM13514_3774).
Step 6: D-Ribose 5-phosphate + D-Xylulose 5-phosphate <=> Sedoheptulose 7-phosphate + D-Glyceraldehyde 3-phosphate. Sedoheptulose 7-phosphate + D-Glyceraldehyde 3-phosphate <=> D-Ribose 5-phosphate + D-Xylulose 5-phosphate (R01641, EC 2.2.1.1). Catalysed by transketolase: tktB (ECRM13514_3281), tktA (ECRM13514_3819).
Step 7: Sedoheptulose 7-phosphate + D-Glyceraldehyde 3-phosphate <=> D-Erythrose 4-phosphate + D-Fructose 6-phosphate (R08575, EC 2.2.1.2). Catalysed by transaldolase: talB (ECRM13514_0008), talA (ECRM13514_3280).
Step 8: D-Erythrose 4-phosphate + D-Xylulose 5-phosphate <=> D-Fructose 6-phosphate + D-Glyceraldehyde 3-phosphate. D-Fructose 6-phosphate + D-Glyceraldehyde 3-phosphate <=> D-Erythrose 4-phosphate + D-Xylulose 5-phosphate (R01067, EC 2.2.1.1). Catalysed by transketolase: tktB, tktA.
Step 9: D-Fructose 6-phosphate <=> alpha-D-Glucose 6-phosphate. alpha-D-Glucose 6-phosphate <=> D-Fructose 6-phosphate (R13199, EC 5.3.1.9). Catalysed by glucose-6-phosphate isomerase: pgi (ECRM13514_5158).
Step 10: alpha-D-Glucose 6-phosphate <=> beta-D-Glucose 6-phosphate (R02739, EC 5.1.3.15, 5.3.1.9). Catalysed by glucose-6-phosphate 1-epimerase: yeaD (ECRM13514_2280); glucose-6-phosphate isomerase: pgi.

Reaction sequence 2 (genes listed for only part of it)
Step 1: trans-Cinnamate <=> cis-3-(3-Carboxyethenyl)-3,5-cyclohexadiene-1,2-diol. trans-Cinnamate + Oxygen + NADH + H+ <=> cis-3-(3-Carboxyethenyl)-3,5-cyclohexadiene-1,2-diol + NAD+ (R06783, EC 1.14.12.19). Catalysed by 3-phenylpropionate/trans-cinnamate dioxygenase subunit alpha: hcaA1 (ECRM13514_3370); 3-phenylpropionate/trans-cinnamate dioxygenase subunit beta: hcaA2 (ECRM13514_3371); 3-phenylpropionate/trans-cinnamate dioxygenase ferredoxin component: ECRM13514_3372.
Step 2: cis-3-(3-Carboxyethenyl)-3,5-cyclohexadiene-1,2-diol <=> trans-2,3-Dihydroxycinnamate. Reaction R06785. No gene is listed for this step.
Step 3: From the substrate of step 1: trans-Cinnamate => trans-3-Hydroxycinnamate. Reaction R06781. No gene is listed for this step.
Step 4: trans-3-Hydroxycinnamate <=> trans-2,3-Dihydroxycinnamate. trans-3-Hydroxycinnamate + Oxygen + NADH + H+ <=> trans-2,3-Dihydroxycinnamate + H2O + NAD+ (R06787, EC 1.14.13.127). Catalysed by 3-(3-hydroxy-phenyl)propionate hydroxylase: mhpA (ECRM13514_0499).
Step 5: trans-2,3-Dihydroxycinnamate <=> 2-Hydroxy-6-ketononatrienedioate. trans-2,3-Dihydroxycinnamate + Oxygen <=> 2-Hydroxy-6-ketononatrienedioate (R06788, EC 1.13.11.16). Catalysed by 2,3-dihydroxyphenylpropionate 1,2-dioxygenase: mhpB (ECRM13514_0498).
Step 6: 2-Hydroxy-6-ketononatrienedioate <=> 2-Hydroxy-2,4-pentadienoate. 2-Hydroxy-6-ketononatrienedioate + H2O <=> 2-Hydroxy-2,4-pentadienoate + Fumarate (R06789, EC 3.7.1.14). Catalysed by 2-hydroxy-6-oxonona-2,4-dienedioate hydrolase: mhpC (ECRM13514_0497).
Step 7: 2-Hydroxy-2,4-pentadienoate <=> 4-Hydroxy-2-oxopentanoate. 2-Hydroxy-2,4-pentadienoate + H2O <=> 4-Hydroxy-2-oxopentanoate (R02601, EC 4.2.1.80). Catalysed by 2-keto-4-pentenoate hydratase: mhpD (ECRM13514_0496).
Step 8: 4-Hydroxy-2-oxopentanoate <=> Acetaldehyde. Acetaldehyde + Pyruvate <=> 4-Hydroxy-2-oxopentanoate (R00750, EC 4.1.3.39). Catalysed by 4-hydroxy 2-oxovalerate aldolase: mhpE (ECRM13514_0494).
Step 9: Acetaldehyde <=> Acetyl-CoA. Acetaldehyde + CoA + NAD+ <=> Acetyl-CoA + NADH + H+ (R00228, EC 1.2.1.10). Catalysed by aldehyde dehydrogenase: eutE (ECRM13514_3271); acetaldehyde dehydrogenase / alcohol dehydrogenase: adhE (ECRM13514_1607); acetaldehyde dehydrogenase: mhpF (ECRM13514_0495).

Reaction sequence 3
Step 1: L-Lysine <=> Cadaverine. L-Lysine <=> Cadaverine + CO2 (R00462, EC 4.1.1.18). Catalysed by lysine decarboxylase: ldcC (ECRM13514_0194), cadA (ECRM13514_5348).
Step 2: Cadaverine <=> 5-Aminopentanal. Cadaverine + 2-Oxoglutarate <=> 5-Aminopentanal + L-Glutamate (R12214, EC 2.6.1.82). Catalysed by putrescine aminotransferase: ygjG (ECRM13514_4033).
Step 3: 5-Aminopentanal <=> 5-Aminopentanoate. 5-Aminopentanal + NAD+ + H2O <=> 5-Aminopentanoate + NADH + H+ (R12215, EC 1.2.1.19). Catalysed by aminobutyraldehyde dehydrogenase: ECRM13514_1955.
Step 4: 5-Aminopentanoate <=> 5-Oxopentanoate. 5-Aminopentanoate + 2-Oxoglutarate <=> 5-Oxopentanoate + L-Glutamate (R02274, EC 2.6.1.48). Catalysed by 4-aminobutyrate aminotransferase / (S)-3-amino-2-methylpropionate transaminase / 5-aminovalerate transaminase: gapT (ECRM13514_3500).
Step 5: 5-Oxopentanoate <=> Glutarate. 5-Oxopentanoate + NAD+ + H2O <=> Glutarate + NADH + H+ (R02401, EC 1.2.1.20). Catalysed by succinate-semialdehyde dehydrogenase / glutarate-semialdehyde dehydrogenase: gapD (ECRM13514_3499).
Step 6: Glutarate + 2-Oxoglutarate <=> (S)-2-Hydroxyglutarate + Succinate. Glutarate + 2-Oxoglutarate + Oxygen <=> (S)-2-Hydroxyglutarate + Succinate + CO2 (R12216, EC 1.14.11.64). Catalysed by glutarate dioxygenase: csiD (ECRM13514_3497).
Step 7: (S)-2-Hydroxyglutarate <=> 2-Oxoglutarate. (S)-2-Hydroxyglutarate + Quinone <=> 2-Oxoglutarate + Hydroquinone (R12217, EC 1.1.5.13). Catalysed by (S)-2-hydroxyglutarate dehydrogenase: ygaF (ECRM13514_3498).

Reaction sequence 4 (genes listed for only part of it)
Step 1: Oxaloacetate + Propanoyl-CoA <=> 2-Methylcitrate. 2-Methylcitrate + CoA <=> Propanoyl-CoA + Oxaloacetate + H2O (R00931, EC 2.3.3.5). Catalysed by 2-methylcitrate synthase: prpC (ECRM13514_0518).
Step 2: 2-Methylcitrate <=> 2-Methyl-trans-aconitate. Reaction R11263. No gene is listed for this step.
Step 3: 2-Methyl-trans-aconitate <=> (Z)-But-2-ene-1,2,3-tricarboxylate. Reaction R11264. No gene is listed for this step.
* Alternative to steps 2-3: 2-Methylcitrate <=> (Z)-But-2-ene-1,2,3-tricarboxylate. 2-Methylcitrate <=> (Z)-But-2-ene-1,2,3-tricarboxylate + H2O (R04424, EC 4.2.1.79). Catalysed by 2-methylcitrate dehydratase: prpD (ECRM13514_0517).
Step 4: (Z)-But-2-ene-1,2,3-tricarboxylate <=> (2S,3R)-3-Hydroxybutane-1,2,3-tricarboxylate. (2S,3R)-3-Hydroxybutane-1,2,3-tricarboxylate <=> (Z)-But-2-ene-1,2,3-tricarboxylate + H2O (R04425, EC 4.2.1.99). Catalysed by aconitate hydratase 2 / 2-methylisocitrate dehydratase: acnB (ECRM13514_0120); aconitate hydratase A / 2-methylisocitrate dehydratase: acnA (ECRM13514_1695).
Step 5: (2S,3R)-3-Hydroxybutane-1,2,3-tricarboxylate <=> Succinate. (2S,3R)-3-Hydroxybutane-1,2,3-tricarboxylate <=> Pyruvate + Succinate (R00409, EC 4.1.3.30). Catalysed by isocitrate/methylisocitrate lyase: aceA (ECRM13514_5137); methylisocitrate lyase: prpB (ECRM13514_0519).
Step 6: Succinate <=> Fumarate. Quinone + Succinate <=> Hydroquinone + Fumarate (R02164, EC 1.3.5.1). Catalysed by succinate dehydrogenase flavoprotein subunit: sdhA (ECRM13514_0736); succinate dehydrogenase iron-sulfur subunit: sdhB (ECRM13514_0737); succinate dehydrogenase cytochrome b subunit: sdhC (ECRM13514_0734); succinate dehydrogenase membrane anchor subunit: sdhD (ECRM13514_0735); succinate dehydrogenase flavoprotein subunit: frdA (ECRM13514_5420); succinate dehydrogenase iron-sulfur subunit: frdB (ECRM13514_5419); succinate dehydrogenase subunit C: frdC (ECRM13514_5418); succinate dehydrogenase subunit D: frdD (ECRM13514_5417).
Step 7: Fumarate <=> (S)-Malate. (S)-Malate <=> Fumarate + H2O (R01082, EC 4.2.1.2). Catalysed by fumarate hydratase D: ECRM13514_2171; fumarate hydratase, class I: ECRM13514_0746, fumA (ECRM13514_2104), fumB (ECRM13514_5337); fumarate hydratase, class II: fumC (ECRM13514_2103); fumarate hydratase E: yggD (ECRM13514_3812).
Step 8: (S)-Malate <=> Oxaloacetate. (S)-Malate + NAD+ <=> Oxaloacetate + NADH + H+ (R00342, EC 1.1.1.37). Catalysed by malate dehydrogenase: mdh (ECRM13514_4189). Alternatively: (S)-Malate + Quinone <=> Oxaloacetate + Hydroquinone (R00361, EC 1.1.5.4). Catalysed by malate dehydrogenase (quinone): yojH (ECRM13514_2972).

Reaction sequence 5
Step 1: 3,4-Dihydroxyphenylacetate <=> 2-Hydroxy-5-carboxymethylmuconate semialdehyde. 3,4-Dihydroxyphenylacetate + Oxygen <=> 2-Hydroxy-5-carboxymethylmuconate semialdehyde (R03303, EC 1.13.11.15). Catalysed by 3,4-dihydroxyphenylacetate 2,3-dioxygenase: ECRM13514_5606.
Step 2: 2-Hydroxy-5-carboxymethylmuconate semialdehyde <=> 5-Carboxymethyl-2-hydroxymuconate. 2-Hydroxy-5-carboxymethylmuconate semialdehyde + NAD+ + H2O <=> 5-Carboxymethyl-2-hydroxymuconate + NADH + H+ (R04418, EC 1.2.1.60). Catalysed by 5-carboxymethyl-2-hydroxymuconic-semialdehyde dehydrogenase: ECRM13514_5607.
Step 3: 5-Carboxymethyl-2-hydroxymuconate <=> 5-Carboxy-2-oxohept-3-enedioate (R04379, EC 5.3.3.10). Catalysed by 5-carboxymethyl-2-hydroxymuconate isomerase: ECRM13514_5605.
Step 4: 5-Carboxy-2-oxohept-3-enedioate <=> 2-Hydroxyhepta-2,4-dienedioate. 5-Carboxy-2-oxohept-3-enedioate <=> 2-Hydroxyhepta-2,4-dienedioate + CO2 (R04380, EC 4.1.1.68). Catalysed by 5-oxopent-3-ene-1,2,5-tricarboxylate decarboxylase / 2-hydroxyhepta-2,4-diene-1,7-dioate isomerase: ECRM13514_5608.
Step 5: 2-Hydroxyhepta-2,4-dienedioate <=> 2-Oxohept-3-enedioate. 2-Oxohept-3-enedioate <=> 2-Hydroxyhepta-2,4-dienedioate (R04134, EC 5.3.3.-). Catalysed by 5-oxopent-3-ene-1,2,5-tricarboxylate decarboxylase / 2-hydroxyhepta-2,4-diene-1,7-dioate isomerase: ECRM13514_5608.

Reaction sequence 6
Step 1: Ascorbate <=> L-Ascorbate 6-phosphate. Protein N(pi)-phospho-L-histidine + Ascorbate <=> Protein histidine + L-Ascorbate 6-phosphate (R07671, EC 2.7.1.194). Catalysed by ascorbate PTS system EIIA or EIIAB component: ptxA (ECRM13514_5459); ascorbate PTS system EIIB component: ECRM13514_0941, sgaB (ECRM13514_5458); ascorbate PTS system EIIC component: ulaA (ECRM13514_0940), ulaA_2 (ECRM13514_5457).
Step 2: L-Ascorbate 6-phosphate <=> 3-Dehydro-L-gulonate 6-phosphate. L-Ascorbate 6-phosphate + H2O <=> 3-Dehydro-L-gulonate 6-phosphate (R07677, EC 3.1.1.-). Catalysed by L-ascorbate 6-phosphate lactonase: yjfR (ECRM13514_5456).
Step 3: 3-Dehydro-L-gulonate 6-phosphate <=> L-Xylulose 5-phosphate. 3-Dehydro-L-gulonate 6-phosphate + H+ <=> L-Xylulose 5-phosphate + CO2 (R07125, EC 4.1.1.85). Catalysed by 3-dehydro-L-gulonate-6-phosphate decarboxylase: ulaD (ECRM13514_5460).
Step 4: L-Xylulose 5-phosphate <=> L-Ribulose 5-phosphate. L-Ribulose 5-phosphate <=> L-Xylulose 5-phosphate (R03244, EC 5.1.3.22). Catalysed by L-ribulose-5-phosphate 3-epimerase: sgaU (ECRM13514_5461).
Step 5: L-Ribulose 5-phosphate <=> D-Xylulose 5-phosphate (R05850, EC 5.1.3.4). Catalysed by L-ribulose-5-phosphate 4-epimerase: araD (ECRM13514_0063), sgaE (ECRM13514_5462).

Reaction sequence 7
Step 1: D-Galacturonate <=> D-Tagaturonate (R01983, EC 5.3.1.12). Catalysed by glucuronate isomerase: uxaC (ECRM13514_4055).
Step 2: D-Tagaturonate <=> D-Altronate. D-Altronate + NAD+ <=> D-Tagaturonate + NADH + H+ (R02555, EC 1.1.1.58). Catalysed by tagaturonate reductase: uxaB (ECRM13514_1870).
Step 3: D-Altronate <=> 2-Dehydro-3-deoxy-D-gluconate. D-Altronate <=> 2-Dehydro-3-deoxy-D-gluconate + H2O (R01540, EC 4.2.1.7). Catalysed by altronate hydrolase: uxaA (ECRM13514_4054).
Step 4: 2-Dehydro-3-deoxy-D-gluconate <=> 2-Dehydro-3-deoxy-6-phospho-D-gluconate. ATP + 2-Dehydro-3-deoxy-D-gluconate <=> ADP + 2-Dehydro-3-deoxy-6-phospho-D-gluconate (R01541, EC 2.7.1.45). Catalysed by 2-dehydro-3-deoxygluconokinase: kdgK (ECRM13514_4514).
Step 5: 2-Dehydro-3-deoxy-6-phospho-D-gluconate <=> Pyruvate + D-Glyceraldehyde 3-phosphate. 2-Dehydro-3-deoxy-6-phospho-D-gluconate <=> D-Glyceraldehyde 3-phosphate + Pyruvate (R05605, EC 4.1.2.14). Catalysed by 2-dehydro-3-deoxyphosphogluconate aldolase / (4S)-4-hydroxy-2-oxoglutarate aldolase: eda (ECRM13514_2358).

Reaction sequence 8
Step 1: Sulfate <=> Adenylyl sulfate. ATP + Sulfate <=> Diphosphate + Adenylyl sulfate (R00529, EC 2.7.7.4). Catalysed by sulfate adenylyltransferase subunit 1: cysN (ECRM13514_3604); sulfate adenylyltransferase subunit 2: cysD (ECRM13514_3605).
Step 2: Adenylyl sulfate <=> 3'-Phosphoadenylyl sulfate. ATP + Adenylyl sulfate <=> ADP + 3'-Phosphoadenylyl sulfate (R00509, EC 2.7.1.25). Catalysed by adenylylsulfate kinase: cysC (ECRM13514_3603).
Step 3: 3'-Phosphoadenylyl sulfate <=> Sulfite. Thioredoxin + 3'-Phosphoadenylyl sulfate <=> Thioredoxin disulfide + Sulfite + Adenosine 3',5'-bisphosphate (R02021, EC 1.8.4.8). Catalysed by phosphoadenosine phosphosulfate reductase: cysH (ECRM13514_3617).
Step 4: Sulfite <=> Hydrogen sulfide. Hydrogen sulfide + 3 NADP+ + 3 H2O <=> Sulfite + 3 NADPH + 3 H+ (R00858, EC 1.8.1.2). Catalysed by sulfite reductase (NADPH) flavoprotein alpha-component: cysJ (ECRM13514_3619); sulfite reductase (NADPH) hemoprotein beta-component: cysI (ECRM13514_3618).

Reaction sequence 9
Step 1: Nitrate => Nitrite. Nitrite + Acceptor + H2O <=> Nitrate + Reduced acceptor (R00798, EC 1.7.99.-). Catalysed by nitrate reductase / nitrite oxidoreductase, alpha subunit: narG (ECRM13514_1593), narZ (ECRM13514_1934); nitrate reductase / nitrite oxidoreductase, beta subunit: narH (ECRM13514_1594), narY (ECRM13514_1935); nitrate reductase gamma subunit: narI (ECRM13514_1596), narV (ECRM13514_1937); nitrate reductase (cytochrome): napA (ECRM13514_2968); nitrate reductase (cytochrome), electron transfer subunit: napB (ECRM13514_2965). Alternatively: Nitrate + Hydroquinone <=> Nitrite + Quinone + H2O (R09497, EC 1.7.5.1). Catalysed by nitrate reductase / nitrite oxidoreductase, alpha subunit: narG, narZ; nitrate reductase / nitrite oxidoreductase, beta subunit: narH, narY; nitrate reductase gamma subunit: narI, narV. Alternatively: 2 Ferrocytochrome + Nitrate <=> 2 Ferricytochrome + Nitrite + H2O (R03071, EC 1.9.6.1). Catalysed by nitrate reductase (cytochrome): napA.
Step 2: Nitrite <=> Ammonia. Ammonia + 3 NAD+ + 2 H2O <=> Nitrite + 3 NADH + 3 H+ (R00787, EC 1.7.1.15). Catalysed by nitrite reductase (NADH) large subunit: nirB (ECRM13514_4315); nitrite reductase (NADH) small subunit: nirD (ECRM13514_4316). Alternatively: Ammonia + 2 H2O + 6 Ferricytochrome c <=> Nitrite + 6 Ferrocytochrome c + 6 H+ (R05712, EC 1.7.2.2). Catalysed by nitrite reductase (cytochrome c-552): nrfA (ECRM13514_5279).

Reaction sequence 10
Step 1: Acetyl-CoA <=> Acetyl phosphate. Acetyl-CoA + Orthophosphate <=> CoA + Acetyl phosphate (R00230, EC 2.3.1.8). Catalysed by phosphate acetyltransferase: pta (ECRM13514_3054).
Step 2: Acetyl phosphate <=> Acetate. ATP + Acetate <=> ADP + Acetyl phosphate (R00315, EC 2.7.2.1). Catalysed by acetate kinase: ackA (ECRM13514_3053).

Reaction sequence 11 (genes listed for only part of it)
Step 1: CO2 + D-Ribulose 1,5-bisphosphate <=> 3-Phospho-D-glycerate. Reaction R00024. No gene is listed for this step.
Step 2: 3-Phospho-D-glycerate <=> 3-Phospho-D-glyceroyl phosphate. ATP + 3-Phospho-D-glycerate <=> ADP + 3-Phospho-D-glyceroyl phosphate (R01512, EC 2.7.2.3). Catalysed by phosphoglycerate kinase: pgk (ECRM13514_3804).
Step 3: 3-Phospho-D-glyceroyl phosphate <=> D-Glyceraldehyde 3-phosphate. D-Glyceraldehyde 3-phosphate + Orthophosphate + NAD+ <=> 3-Phospho-D-glyceroyl phosphate + NADH + H+ (R01061, EC 1.2.1.12). Catalysed by glyceraldehyde 3-phosphate dehydrogenase (phosphorylating): gapC (ECRM13514_1978), gapA (ECRM13514_2279).
Step 4: D-Glyceraldehyde 3-phosphate <=> Glycerone phosphate (R01015, EC 5.3.1.1). Catalysed by triosephosphate isomerase (TIM): tpiA (ECRM13514_5033).
Step 5: D-Glyceraldehyde 3-phosphate + Glycerone phosphate <=> D-Fructose 1,6-bisphosphate. D-Fructose 1,6-bisphosphate <=> Glycerone phosphate + D-Glyceraldehyde 3-phosphate (R01068, EC 4.1.2.13). Catalysed by fructose-bisphosphate aldolase, class II: fba (ECRM13514_3803), ECRM13514_5299; fructose-bisphosphate aldolase, class I: ECRM13514_2812.
Step 6: D-Fructose 1,6-bisphosphate <=> D-Fructose 6-phosphate. D-Fructose 1,6-bisphosphate + H2O <=> D-Fructose 6-phosphate + Orthophosphate (R00762, EC 3.1.3.11). Catalysed by fructose-1,6-bisphosphatase II: yggF (ECRM13514_3813), glpX (ECRM13514_5039); fructose-1,6-bisphosphatase I: fbp (ECRM13514_5495).
Step 7: D-Fructose 6-phosphate + D-Glyceraldehyde 3-phosphate <=> D-Erythrose 4-phosphate + D-Xylulose 5-phosphate. Reaction R01067 (tktB, tktA), as in step 8 of reaction sequence 1.
Step 8: D-Erythrose 4-phosphate + Glycerone phosphate <=> Sedoheptulose 1,7-bisphosphate. Sedoheptulose 1,7-bisphosphate <=> Glycerone phosphate + D-Erythrose 4-phosphate (R01829, EC 4.1.2.13). Catalysed by fructose-bisphosphate aldolase, class II: fba, ECRM13514_5299; fructose-bisphosphate aldolase, class I: ECRM13514_2812.
Step 9: From the product of step 7: D-Erythrose 4-phosphate + D-Fructose 6-phosphate <=> Sedoheptulose 7-phosphate + D-Glyceraldehyde 3-phosphate. Reaction R08575 (talB, talA), as in step 7 of reaction sequence 1.
Step 10: From the product of step 8: Sedoheptulose 1,7-bisphosphate <=> Sedoheptulose 7-phosphate. Reaction R01845. No gene is listed for this step.
Step 11: Sedoheptulose 7-phosphate + D-Glyceraldehyde 3-phosphate <=> D-Ribose 5-phosphate + D-Xylulose 5-phosphate. Reaction R01641 (tktB, tktA), as in step 6 of reaction sequence 1.
Step 12: D-Ribose 5-phosphate <=> D-Ribulose 5-phosphate. Reaction R01056 (rpiA), as in step 5 of reaction sequence 1.
Step 13: From the product of step 11: D-Xylulose 5-phosphate <=> D-Ribulose 5-phosphate. Reaction R01529 (rpe), as in step 4 of reaction sequence 1.
Step 14: D-Ribulose 5-phosphate <=> D-Ribulose 1,5-bisphosphate. ATP + D-Ribulose 5-phosphate <=> ADP + D-Ribulose 1,5-bisphosphate (R01523, EC 2.7.1.19). Catalysed by phosphoribulokinase: prkB (ECRM13514_4304).

Reaction sequence 12 (genes listed for only part of it)
Step 1: Acetyl-CoA <=> Pyruvate. 2 Reduced ferredoxin + Acetyl-CoA + CO2 + 2 H+ <=> 2 Oxidized ferredoxin + Pyruvate + CoA (R01196, EC 1.2.7.1). Catalysed by pyruvate-ferredoxin/flavodoxin oxidoreductase: ydbK (ECRM13514_2010). Alternatively: Pyruvate + CoA + Oxidized flavodoxin <=> Acetyl-CoA + CO2 + Reduced flavodoxin (R10866, EC 1.2.8.1). Catalysed by pyruvate-ferredoxin/flavodoxin oxidoreductase: ydbK.
Step 2: Pyruvate <=> Phosphoenolpyruvate. ATP + Pyruvate + H2O <=> AMP + Phosphoenolpyruvate + Orthophosphate (R00199, EC 2.7.9.2). Catalysed by pyruvate, water dikinase: ppsA (ECRM13514_2198).
Step 3: Phosphoenolpyruvate <=> Oxaloacetate. Orthophosphate + Oxaloacetate <=> H2O + Phosphoenolpyruvate + CO2 (R00345, EC 4.1.1.31). Catalysed by phosphoenolpyruvate carboxylase: ppc (ECRM13514_5074).
Step 4: Oxaloacetate <=> (S)-Malate. Reaction R00342 (mdh), as in step 8 of reaction sequence 4.
Step 5: (S)-Malate <=> Fumarate. Reaction R01082 (ECRM13514_2171, ECRM13514_0746, fumA, fumB, fumC, yggD), as in step 7 of reaction sequence 4.
Step 6: Fumarate <=> Succinate. Reaction R02164 (sdhA, sdhB, sdhC, sdhD, frdA, frdB, frdC, frdD), as in step 6 of reaction sequence 4.
Step 7: Succinate <=> Succinyl-CoA. ATP + Succinate + CoA <=> ADP + Orthophosphate + Succinyl-CoA (R00405, EC 6.2.1.5). Catalysed by succinyl-CoA synthetase alpha subunit: sucD (ECRM13514_0742); succinyl-CoA synthetase beta subunit: sucC (ECRM13514_0741).
Step 8: Succinyl-CoA <=> 2-Oxoglutarate. Reaction R01197. No gene is listed for this step.
Step 9: 2-Oxoglutarate <=> Isocitrate. Isocitrate + NADP+ <=> 2-Oxoglutarate + CO2 + NADPH + H+ (R00267, EC 1.1.1.42). Catalysed by isocitrate dehydrogenase: icdA (ECRM13514_1510).
Step 10: Isocitrate <=> cis-Aconitate. Isocitrate <=> cis-Aconitate + H2O (R01900, EC 4.2.1.3). Catalysed by aconitate hydratase 2 / 2-methylisocitrate dehydratase: acnB; aconitate hydratase A / 2-methylisocitrate dehydratase: acnA.
Step 11: cis-Aconitate <=> Citrate. Citrate <=> cis-Aconitate + H2O (R01325, EC 4.2.1.3). Catalysed by aconitate hydratase 2 / 2-methylisocitrate dehydratase: acnB; aconitate hydratase A / 2-methylisocitrate dehydratase: acnA.
Step 12: Citrate <=> (3S)-Citryl-CoA. Reaction R01322. No gene is listed for this step.
Step 13: (3S)-Citryl-CoA <=> Oxaloacetate + Acetyl-CoA. Reaction R00354. No gene is listed for this step.

Reaction sequence 13 (genes listed for only part of it)
Step 1: Oxaloacetate + Acetyl-CoA <=> Citrate. Citrate + CoA <=> Acetyl-CoA + H2O + Oxaloacetate (R00351, EC 2.3.3.1, 2.3.3.5). Catalysed by citrate synthase: gltA (ECRM13514_0731); 2-methylcitrate synthase: prpC.
Step 2: Citrate <=> cis-Aconitate. Reaction R01325 (acnB, acnA), as in step 11 of reaction sequence 12.
Step 3: cis-Aconitate <=> Isocitrate. Reaction R01900 (acnB, acnA), as in step 10 of reaction sequence 12.
Step 4: Isocitrate <=> Oxalosuccinate. Isocitrate + NADP+ <=> Oxalosuccinate + NADPH + H+ (R01899, EC 1.1.1.42). Catalysed by isocitrate dehydrogenase: icdA.
Step 5: Oxalosuccinate <=> 2-Oxoglutarate. Oxalosuccinate <=> 2-Oxoglutarate + CO2 (R00268, EC 1.1.1.42). Catalysed by isocitrate dehydrogenase: icdA.
Step 6: 2-Oxoglutarate <=> L-Glutamate. L-Glutamate + NADP+ + H2O <=> 2-Oxoglutarate + Ammonia + NADPH + H+ (R00248, EC 1.4.1.13, 1.4.1.4). Catalysed by glutamate dehydrogenase (NADP+): gdhA (ECRM13514_2259); glutamate synthase (NADPH) large chain: gltB (ECRM13514_4171); glutamate synthase (NADPH) small chain: gltD (ECRM13514_4172).
Step 7: L-Glutamate <=> L-threo-3-Methylaspartate. L-threo-3-Methylaspartate <=> L-Glutamate (R00262, EC 5.4.99.1). Catalysed by methylaspartate mutase sigma subunit: ECRM13514_0753; methylaspartate mutase epsilon subunit: ECRM13514_0751.
Step 8: L-threo-3-Methylaspartate <=> Mesaconate. L-threo-3-Methylaspartate <=> Mesaconate + Ammonia (R03696, EC 4.3.1.2). Catalysed by methylaspartate ammonia-lyase: ECRM13514_0750.
Step 9: Mesaconate <=> 2-Methylfumaryl-CoA. Reaction R10904. No gene is listed for this step.
Step 10: 2-Methylfumaryl-CoA <=> L-erythro-3-Methylmalyl-CoA. Reaction R05076. No gene is listed for this step.
Step 11: L-erythro-3-Methylmalyl-CoA <=> Glyoxylate. Reaction R00934. No gene is listed for this step.
Step 12: Glyoxylate + Acetyl-CoA <=> L-Malyl-CoA. Reaction R00473. No gene is listed for this step.
Step 13: L-Malyl-CoA <=> (S)-Malate. Reaction R10612. No gene is listed for this step.
Step 14: (S)-Malate <=> Oxaloacetate. Reaction R00342 (mdh), as in step 8 of reaction sequence 4.

Reaction sequence 14 (genes listed for only part of it)
Step 1: L-Lysine <=> 5-Aminopentanamide. Reaction R00449. No gene is listed for this step.
Step 2: 5-Aminopentanamide <=> 5-Aminopentanoate. Reaction R02273. No gene is listed for this step.
Step 3: 5-Aminopentanoate <=> 5-Oxopentanoate. Reaction R02274 (gapT), as in step 4 of reaction sequence 3.
Step 4: 5-Oxopentanoate <=> Glutarate. Reaction R02401 (gapD), as in step 5 of reaction sequence 3.

This pathway is Microbial metabolism in diverse environments - Escherichia coli O145:H28 RM13514 (EHEC).
KEGG pathway ecoo01120
Class: Pathway map
